Cardiolipin Biosynthesis CL(16:1(9Z)/16:1(9Z)/18:1(9Z)/16:0) (SMP0093013, PW094034)

Organism: Rattus norvegicus
Category: Metabolic

Description
Cardiolipin (CL) is an important component of the inner mitochondrial membrane where it constitutes about 20% of the total lipid composition. It is essential for the optimal function of numerous enzymes that are involved in mitochondrial energy metabolism (Wikipedia). Cardiolipin biosynthesis occurs mainly in the mitochondria, but there also exists an alternative synthesis route for CDP-diacylglycerol that takes place in the endoplasmic reticulum. This second route may supplement this pathway. All membrane-localized enzymes are coloured dark green in the image. First, dihydroxyacetone phosphate (or glycerone phosphate) from glycolysis is used by the cytosolic enzyme glycerol-3-phosphate dehydrogenase [NAD(+)] to synthesize sn-glycerol 3-phosphate. Second, the mitochondrial outer membrane enzyme glycerol-3-phosphate acyltransferase esterifies an acyl-group to the sn-1 position of sn-glycerol 3-phosphate to form 1-acyl-sn-glycerol 3-phosphate (lysophosphatidic acid or LPA). Third, the enzyme 1-acyl-sn-glycerol-3-phosphate acyltransferase converts LPA into phosphatidic acid (PA or 1,2-diacyl-sn-glycerol 3-phosphate) by esterifying an acyl-group to the sn-2 position of the glycerol backbone. PA is then transferred to the inner mitochondrial membrane to continue cardiolipin synthesis. Fourth, magnesium-dependent phosphatidate cytidylyltransferase catalyzes the conversion of PA into CDP-diacylglycerol. Fifth, CDP-diacylglycerol--glycerol-3-phosphate 3-phosphatidyltransferase synthesizes phosphatidylglycerophosphate (PGP). Sixth, phosphatidylglycerophosphatase and protein-tyrosine phosphatase dephosphorylates PGP to form phosphatidylglycerol (PG). Last, cardiolipin synthase catalyzes the synthesis of cardiolipin by transferring a phosphatidyl group from a second CDP-diacylglycerol to PG. It requires a divalent metal cation cofactor.

Proteins
Phosphatidate cytidylyltransferase (Cds2, G3V8W2); Phosphatidylglycerophosphatase and protein-tyrosine phosphatase 1 (Ptpmt1, G3V7B6); CDP-diacylglycerol--glycerol-3-phosphate 3-phosphatidyltransferase (Pgs1, D4A5W8); Cardiolipin synthase (CMP-forming) (Crls1, Q5U2V5); Glycerol-3-phosphate dehydrogenase [NAD(+)] (Gpd1l, D3ZAP9); Glycerol-3-phosphate acyltransferase 2, mitochondrial (Gpat2, D3ZI76); 1-acylglycerol-3-phosphate O-acyltransferase 1

Metabolites
CDP-DG(16:1(9Z)/16:1(9Z)); CDP-DG(18:1(9Z)/16:0); CL(16:1(9Z)/16:1(9Z)/18:1(9Z)/16:0); Coenzyme A; Cytidine monophosphate; Cytidine triphosphate; Dihydroxyacetone phosphate; Glycerol 3-phosphate; Hydrogen Ion; LPA(16:1(9Z)/0:0); NAD; NADH; PA(16:1(9Z)/16:1(9Z)); PG(16:1(9Z)/16:1(9Z)); PGP(16:1(9Z)/16:1(9Z)); Palmitoleyl-CoA; Phosphate; Pyrophosphate; Water

Steps
1. NADH + Dihydroxyacetone phosphate + Hydrogen Ion => NAD + Glycerol 3-phosphate; catalysed by Glycerol-3-phosphate dehydrogenase [NAD(+)], cytoplasmic (Gpd1l)
2. Palmitoleyl-CoA + Glycerol 3-phosphate => Coenzyme A + LPA(16:1(9Z)/0:0); catalysed by Glycerol-3-phosphate acyltransferase 2, mitochondrial (Gpat2)
3. LPA(16:1(9Z)/0:0) + Palmitoleyl-CoA => Coenzyme A + PA(16:1(9Z)/16:1(9Z)); catalysed by 1-acylglycerol-3-phosphate O-acyltransferase 1
4. Transport: PA(16:1(9Z)/16:1(9Z)) [Mitochondrial Outer Membrane] => PA(16:1(9Z)/16:1(9Z)) [Mitochondrial Inner Membrane]
5. Cytidine triphosphate + PA(16:1(9Z)/16:1(9Z)) => CDP-DG(16:1(9Z)/16:1(9Z)) + Pyrophosphate; catalysed by Phosphatidate cytidylyltransferase (Cds2); EC 2.7.7.41
6. CDP-DG(16:1(9Z)/16:1(9Z)) + Glycerol 3-phosphate => Cytidine monophosphate + PGP(16:1(9Z)/16:1(9Z)); catalysed by CDP-diacylglycerol--glycerol-3-phosphate 3-phosphatidyltransferase (Pgs1); EC 2.7.8.5
7. PGP(16:1(9Z)/16:1(9Z)) + Water => PG(16:1(9Z)/16:1(9Z)) + Phosphate; catalysed by Phosphatidylglycerophosphatase and protein-tyrosine phosphatase 1 (Ptpmt1)
8. CDP-DG(18:1(9Z)/16:0) + PG(16:1(9Z)/16:1(9Z)) => Cytidine monophosphate + CL(16:1(9Z)/16:1(9Z)/18:1(9Z)/16:0); catalysed by Cardiolipin synthase (CMP-forming) (Crls1)

Linked pathways
Glycolysis via Dihydroxyacetone phosphate